Fatty Acid Metabolism in an organism or community that the file does not name
Subsystem of SRR9220737.asm1 (Gibbons-Lab/2021_microbiome_course_data), a genome-scale metabolic model of an organism or community that the file does not name. It holds 21 reactions and 10 genes.
The model file names no subsystems; reactions are grouped by the subsystem or pathway that their identifiers have in BiGG, VMH, KEGG or MetaCyc, so a group may be only a fragment of its pathway.

1. 2 4 dienoyl CoA reductase (24DECOAR)
   2 trans 4 cis decadienoyl CoA + H+ + NADPH => Trans-Dec-2-enoyl-CoA + NADP+  (cytosol)
   Genes: k141_19_57

2. Stearoyl CoA desaturase  n C180CoA   n C181CoA (DESAT18), EC 1.14.19.1
   H+ + NADPH + O2 + Stearoyl-CoA (n-C18:0CoA) => 2 H2O + NADP+ + Octadecenoyl-CoA (n-C18:1CoA)  (cytosol)

3. Linoleoyl-CoA hydrolase (18:2(9Z,12Z)) (FACOAE1829Z12Z), EC 3.1.2.2
   H2O + Linoleic coenzyme A => CoA + H+ + Linoleic acid (all cis C18:2) n-6  (cytosol)
   Genes: k141_4_57

4. Fatty acid  CoA ligase  tetradecenoate (FACOAL141), EC 6.2.1.3
   ATP + CoA + Tetradecenoate (n-C14:1) => AMP + Diphosphate + Tetradecenoyl-CoA (n-C14:1CoA)  (cytosol)
   Genes: k141_17_98 or k141_33_294 or k141_33_357 or k141_33_481 or k141_6_46

5. Fatty acid  CoA ligase  hexanoate (FACOAL60i)
   ATP + CoA + Hexanoate (n-C6:0) => AMP + Hexanoyl-CoA (n-C6:0CoA) + Diphosphate  (cytosol)

6. Palmitoyl Coenzyme A Hydrolase (HMR_0260)
   H2O + Vaccenyl coenzyme A => CoA + H+ + Vaccenic acid  (cytosol)
   Genes: k141_4_57

7. Malonyl-CoA Decarboxylase cytoplasmic (MCD), EC 4.1.1.9
   H+ + Malonyl CoA => Acetyl-CoA + CO2  (cytosol)
   Genes: k141_22_314 and k141_22_315

8. Fatty acid synthase  n C80   lumped reaction (FAS80_L), EC 2.3.1.85
   Acetyl-CoA + 8 H+ + 3 Malonyl CoA + 6 NADPH => 3 CO2 + 4 CoA + 2 H2O + 6 NADP+ + Octanoate (n-C8:0)  (cytosol)
   Genes: k141_22_316

9. Fatty acid synthase  n C100 (FAS100), EC 2.3.1.85
   3 H+ + Malonyl CoA + 2 NADPH + Octanoate (n-C8:0) => CO2 + CoA + Decanoate (n-C10:0) + H2O + 2 NADP+  (cytosol)
   Genes: k141_22_316

10. Fatty acid synthase  n C120 (FAS120), EC 2.3.1.85
   Decanoate (n-C10:0) + 3 H+ + Malonyl CoA + 2 NADPH => CO2 + CoA + Dodecanoate (n-C12:0) + H2O + 2 NADP+  (cytosol)
   Genes: k141_22_316

11. Fatty acid synthase  n C140 (FAS140), EC 2.3.1.85
   Dodecanoate (n-C12:0) + 3 H+ + Malonyl CoA + 2 NADPH => CO2 + CoA + H2O + 2 NADP+ + Tetradecanoate (n-C14:0)  (cytosol)
   Genes: k141_22_316

12. Fatty acid synthase  n C160 (FAS160), EC 2.3.1.85
   3 H+ + Malonyl CoA + 2 NADPH + Tetradecanoate (n-C14:0) => CO2 + CoA + H2O + Hexadecanoate (n-C16:0) + 2 NADP+  (cytosol)
   Genes: k141_22_316

13. Fatty acid synthase  n C180 (FAS180), EC 2.3.1.85
   3 H+ + Hexadecanoate (n-C16:0) + Malonyl CoA + 2 NADPH => CO2 + CoA + H2O + 2 NADP+ + Octadecanoate (n-C18:0)  (cytosol)
   Genes: k141_22_316

14. Fatty acid synthase  n C181 (FAS181)
   4 H+ + Hexadecanoate (n-C16:0) + Malonyl CoA + 3 NADPH + O2 => CO2 + CoA + 3 H2O + 3 NADP+ + Octadecenoate (n-C18:1)  (cytosol)
   Genes: k141_22_316

15. Fatty acid synthase  n C161 (FAS161)
   4 H+ + Malonyl CoA + 3 NADPH + O2 + Tetradecanoate (n-C14:0) => CO2 + CoA + 3 H2O + Hexadecenoate (n-C16:1) + 3 NADP+  (cytosol)
   Genes: k141_22_316

16. FAO11
   ATP + 8 CoA + 6 FAD + 7 H2O + Hexadecenoate (n-C16:1) + 7 NAD+ => 8 Acetyl-CoA + AMP + 6 FADH2 + 7 H+ + 7 NADH + Diphosphate  (cytosol)

17. Long-Chain-Fatty-Acid Coenzyme A Ligase (HMR_0188)
   ATP + CoA + Dodecanoate (n-C12:0) => AMP + Dodecanoyl-CoA (n-C12:0CoA) + Diphosphate  (cytosol)
   Genes: k141_17_98 or k141_33_294 or k141_33_357 or k141_33_481 or k141_6_46

18. Fatty acid CoA thioesterase  pentanoate (FACOAE50)
   H2O + Pentanoyl-CoA => CoA + H+ + Pentanoate  (cytosol)
   Genes: k141_4_57

19. Fatty acid  CoA ligase  pentanoate (FACOAL50i)
   ATP + CoA + Pentanoate => AMP + Diphosphate + Pentanoyl-CoA  (cytosol)

20. Fatty acid CoA thioesterase  heptanoate (FACOAE70)
   H2O + Heptanoyl-COA => CoA + H+ + Heptanoate  (cytosol)
   Genes: k141_4_57

21. Acyl-CoA synthetase (7:0) (FACOAL_70_c)
   ATP + CoA + Heptanoate => AMP + Heptanoyl-COA + Diphosphate  (cytosol)
   Genes: k141_17_98

Genes: k141_19_57, k141_4_57, k141_17_98, k141_33_294, k141_33_357, k141_33_481, k141_6_46, k141_22_316, k141_22_314, k141_22_315